Porphyrin and chlorophyll metabolism in Escherichia coli (strain ATCC 9637 / CCM 2024 / DSM 1116 / NCIMB 8666 / NRRL B-766 / W)
Subsystem of Path2Models BMID000000142511, a genome-scale metabolic model of Escherichia coli (strain ATCC 9637 / CCM 2024 / DSM 1116 / NCIMB 8666 / NRRL B-766 / W). It holds 36 reactions and 39 genes.
The model assigns no subsystems; reactions are grouped by the KEGG pathway of their KEGG reaction, so a group may be only a fragment of its pathway. Arrows are two-way because the pipeline did not curate directions.

1. Bilirubin beta-diglucuronide glucuronosohydrolase (MNXR59751_i), EC 1.-.-.-, 3.2.1.31
   bis(beta-glucosyluronate)bilirubin + 2 H2O + 3 AH2 <=> 2 D-glucopyranuronate + 3 an oxidized electron acceptor + D-Urobilinogen  (intracellular)
   Genes: WFL_08730

2. protoheme IX farnesyltransferase (MNXR55622_i), EC 2.5.1.-
   H2O + heme b + Farnesyl diphosphate <=> diphosphate(3-) + ferroheme o  (intracellular)
   Genes: WFL_02475 or MetaCyc_GJE5_499_MONOMER

3. L-glutamate:tRNA(Glu) ligase (AMP-forming) (MNXR48752_i), EC 6.1.1.17, 6.1.1.24
   ATP + L-glutamate + tRNA(Glu) <=> diphosphate(3-) + AMP + L-glutamyl-tRNA(Glu)  (intracellular)
   Genes: WFL_12900 or MetaCyc_GJE5_731_MONOMER or MetaCyc_GJE5_2627_MONOMER

4. L-glutamate-semialdehyde: NADP+ oxidoreductase(L-glutamyl-tRNA(Glu)-forming) (MNXR48203_i), EC 1.2.1.70
   H(+) + NADPH + L-glutamyl-tRNA(Glu) <=> (S)-4-amino-5-oxopentanoic acid zwitterion + NADP(+) + tRNA(Glu)  (intracellular)
   Genes: WFL_06350 or MetaCyc_GJE5_1293_MONOMER

5. (S)-4-Amino-5-oxopentanoate 4,5-aminomutase (MNXR2422_i), EC 5.4.3.8
   5-aminolevulinate <=> (S)-4-amino-5-oxopentanoic acid zwitterion  (intracellular)
   Genes: WFL_00750 or MetaCyc_GJE5_151_MONOMER

6. R05222 (MNXR356_i), EC 2.7.7.62
   H(+) + GTP + adenosylcobinamide phosphate(1-) <=> diphosphate(3-) + adenosylcobinamide-GDP  (intracellular)
   Genes: WFL_10600 or MetaCyc_GJE5_2162_MONOMER

7. R05223 (MNXR496_i), EC 2.7.8.26
   H(+) + GMP(3-) + adenosylcobalamin <=> adenosylcobinamide-GDP + alpha-ribazole  (intracellular)
   Genes: WFL_10595 or MetaCyc_GJE5_2161_MONOMER

8. R04594 (MNXR4671_i), EC 3.1.3.73
   alpha-ribazole + phosphate <=> alpha-ribazole 5'-phosphate(2-) + H2O  (intracellular)
   Genes: WFL_03440 or MetaCyc_GJE5_691_MONOMER

9. Nicotinate-nucleotide:dimethylbenzimidazole phospho-D-ribosyltransferase (MNXR3837_i), EC 2.4.2.21
   H(+) + alpha-ribazole 5'-phosphate(2-) + nicotinate <=> 5,6-dimethylbenzimidazole + nicotinate beta-D-ribonucleotide  (intracellular)
   Genes: WFL_10590 or MetaCyc_GJE5_2160_MONOMER

10. protoheme ferro-lyase (protoporphyrin-forming) (MNXR55401_i), EC 4.99.1.1
   2 H(+) + heme b <=> Fe(2+) + Protoporphyrin  (intracellular)
   Genes: WFL_02715 or MetaCyc_GJE5_546_MONOMER

11. Fe(II):oxygen oxidoreductase (MNXR2250_i), EC 1.16.3.1
   4 H(+) + 4 Fe(2+) + dioxygen <=> 4 Fe(3+) + 2 H2O  (intracellular)
   Genes: WFL_10195

12. S-Adenosyl-L-methionine:uroporphyrin-III C-methyltransferase (MNXR55914_i), EC 4.99.1.4
   H(+) + 2 H(+) + siroheme <=> Fe(2+) + sirohydrochlorin  (intracellular)
   Genes: WFL_17700 or MetaCyc_GJE5_3614_MONOMER

13. S-Adenosyl-L-methionine:uroporphyrin-III C-methyltransferase (MNXR32398_i), EC 1.3.1.76, 2.1.1.107
   H(+) + NADH(2-) + sirohydrochlorin <=> NAD(+) + dihydrosirohydrochlorin  (intracellular)
   Genes: WFL_17700

14. S-adenosyl-L-methionine:uroporphyrin-III C-methyltransferase (MNXR32574_i), EC 2.1.1.107
   H(+) + 2 S-adenosyl-L-homocysteine + dihydrosirohydrochlorin <=> 2 S-adenosyl-L-methionine + uroporphyrinogen III(8-)  (intracellular)
   Genes: WFL_17700 or WFL_20010

15. coproporphyrinogen-III:S-adenosyl-L-methionine oxidoreductase(decarboxylating) (MNXR1273_i), EC 1.3.99.22
   2 CO(2) + 2 5'-deoxyadenosine + protoporphyrinogen(2-) + 2 L-methionine zwitterion <=> 2 S-adenosyl-L-methionine + coproporphyrinogen III(4-)  (intracellular)
   Genes: WFL_15695 or WFL_20310 or WFL_13045 or MetaCyc_GJE5_2660_MONOMER

16. S-Adenosyl-L-methionine:1-precorrin-6Y C5,15-methyltransferase (C-12-decarboxylating) (MNXR32100_i), EC 2.1.1.132
   2 H(+) + CO(2) + precorrin-8X(7-) + 2 S-adenosyl-L-homocysteine <=> 2 S-adenosyl-L-methionine + precorrin-6B  (intracellular)

17. S-adenosyl-L-methionine:precorrin-4 C11 methyltransferase (MNXR4113_i), EC 2.1.1.133
   H(+) + precorrin-5(8-) + S-adenosyl-L-homocysteine <=> precorrin-4(8-) + S-adenosyl-L-methionine  (intracellular)

18. Coproporphyrinogen:oxygen oxidoreductase(decarboxylating) (MNXR1272_i), EC 1.3.3.3
   2 H(+) + dioxygen + coproporphyrinogen III(4-) <=> 2 CO(2) + 2 H2O + protoporphyrinogen(2-)  (intracellular)
   Genes: WFL_13045 or WFL_15695 or WFL_20310 or MetaCyc_GJE5_2660_MONOMER

19. Uroporphyrinogen-III carboxy-lyase (MNXR5288_i), EC 4.1.1.37
   4 H(+) + uroporphyrinogen III(8-) <=> 4 CO(2) + coproporphyrinogen III(4-)  (intracellular)
   Genes: WFL_21200 or MetaCyc_GJE5_4344_MONOMER

20. Uroporphyrinogen I carboxy-lyase (MNXR5289_i), EC 4.1.1.37
   4 H(+) + uroporphyrinogen I <=> 4 CO(2) + coproporphyrinogen I  (intracellular)
   Genes: WFL_21200

21. protoporphyrinogen IX:menaquinone oxidoreductase (MNXR61165_i), EC 1.3.5.3
   Protoporphyrin + 3 Menaquinol <=> protoporphyrinogen(2-) + 3 Menaquinone  (intracellular)
   Genes: WFL_20250

22. protoporphyrinogen-IX:oxygen oxidoreductase (MNXR56673_i), EC 1.3.3.4
   3 hydrogen peroxide + Protoporphyrin <=> protoporphyrinogen(2-) + 3 dioxygen  (intracellular)
   Genes: WFL_20250 or MetaCyc_GJE5_4140_MONOMER

23. Hydroxymethylbilane hydro-lyase(cyclizing) (MNXR5287_i), EC 4.2.1.75
   H2O + uroporphyrinogen III(8-) <=> preuroporphyrinogen(8-)  (intracellular)
   Genes: WFL_20015

24. porphobilinogen:(4-[2-carboxyethyl]-3-[carboxymethyl]pyrrol-2-yl)methyltransferase (hydrolysing) (MNXR2980_i), EC 2.5.1.61, 4.2.1.24, 4.3.1.8
   H2O + 4 porphobilinogen(1-) <=> 4 NH4(+) + preuroporphyrinogen(8-)  (intracellular)
   Genes: WFL_20020

25. NADH:cob(III)alamine oxidoreductase (MNXR59111_i), EC 1.16.1.3
   H(+) + 2 H2O + NAD(+) + 2 cob(II)alamin <=> 2 H(+) + NADH(2-) + 2 hydroxocobalamin  (intracellular)
   Genes: WFL_20220

26. 5-aminolevulinate hydro-lyase (adding 5-aminolevulinate and cyclizing; porphobilinogen-forming) (MNXR4380_i), EC 4.2.1.24
   H(+) + 2 H2O + porphobilinogen(1-) <=> 2 5-aminolevulinate  (intracellular)
   Genes: WFL_02185 or MetaCyc_GJE5_442_MONOMER

27. ATP:cob(I)yrinic acid-a,c-diamide Cobeta-adenosyltransferase (MNXR55175_i), EC 2.5.1.17
   H(+) + ATP + Cob(I)yrinate a,c diamide <=> adenosylcob(III)yrinate a,c-diamide + triphosphate(4-)  (intracellular)
   Genes: WFL_06630

28. R05225 (MNXR36170_i), EC 6.3.5.10
   4 H(+) + 4 ADP + adenosylcobyrate + 4 L-glutamate + 4 phosphate <=> adenosylcob(III)yrinate a,c-diamide + 4 H2O + 4 ATP + 4 L-glutamine zwitterion  (intracellular)

29. R05224 (MNXR36169_i), EC 6.3.5.9
   2 H2O + 2 ATP + 2 L-glutamine zwitterion + hydrogenobyrinate <=> 2 H(+) + 2 ADP + 2 L-glutamate + 2 phosphate + hydrogenobyrinate a,c-diamide  (intracellular)

30. hydrogenobyrinic-acid-a,c-diamide:cobalt cobalt-ligase (ADP-forming) (MNXR55153_i), EC 6.6.1.2
   H2O + ATP + Co(2+) + hydrogenobyrinate a,c-diamide <=> 3 H(+) + ADP + phosphate + cob(II)yrinic acid a,c diamide(4-)  (intracellular)

31. ATP:cobinamide Cobeta-adenosyltransferase (MNXR1053_i), EC 2.5.1.17
   H(+) + cob(I)inamide + ATP <=> triphosphate(4-) + adenosylcobinamide  (intracellular)
   Genes: WFL_06630

32. R05221 (MNXR495_i), EC 2.7.1.156
   H(+) + ADP + adenosylcobinamide phosphate(1-) <=> ATP + adenosylcobinamide  (intracellular)
   Genes: WFL_10600

33. R06558 (MNXR60183_i), EC 2.7.1.156
   H(+) + GTP + adenosylcobinamide <=> H(+) + GDP(2-) + adenosylcobinamide phosphate(1-)  (intracellular)
   Genes: WFL_10600

34. adenosylcobyric acid:(R)-1-aminopropan-2-yl phosphate ligase (MNXR469_i), EC 6.3.1.10
   H(+) + ADP + adenosylcobinamide phosphate(1-) + phosphate <=> (R)-1-ammoniopropan-2-yl phosphate(1-) + ATP + adenosylcobyrate  (intracellular)

35. ATP:cob(I)alamin Co-beta-adenosyltransferase (MNXR39725_i), EC 2.5.1.17
   H(+) + ATP + cob(I)alamin <=> triphosphate(4-) + adenosylcobalamin  (intracellular)
   Genes: WFL_13115

36. Precorrin 8X 11,12-methylmutase (MNXR32101_i), EC 5.4.1.2
   H(+) + precorrin-8X(7-) <=> hydrogenobyrinate  (intracellular)

Genes: WFL_15695, WFL_20310, WFL_13045, MetaCyc_GJE5_2660_MONOMER, WFL_20220, WFL_08730, WFL_02475, MetaCyc_GJE5_499_MONOMER, WFL_02715, MetaCyc_GJE5_546_MONOMER, WFL_10195, WFL_21200, MetaCyc_GJE5_4344_MONOMER, WFL_20015, WFL_17700, WFL_20010, WFL_20020, WFL_02185, MetaCyc_GJE5_442_MONOMER, WFL_00750, MetaCyc_GJE5_151_MONOMER, WFL_06350, MetaCyc_GJE5_1293_MONOMER, WFL_12900, MetaCyc_GJE5_731_MONOMER, MetaCyc_GJE5_2627_MONOMER, MetaCyc_GJE5_3614_MONOMER, WFL_06630, WFL_10600, WFL_13115, MetaCyc_GJE5_2162_MONOMER, WFL_10595, MetaCyc_GJE5_2161_MONOMER, WFL_03440, MetaCyc_GJE5_691_MONOMER, WFL_10590, MetaCyc_GJE5_2160_MONOMER, WFL_20250, MetaCyc_GJE5_4140_MONOMER